Pathway: Aminoacyl-tRNA biosynthesis - Paenibacillus mucilaginosus K02
KEGG pathway pmw00970
Organism: Paenibacillus mucilaginosus K02 (Prokaryotes > Bacteria > Bacilli > Paenibacillus)
Derived from the reference map by orthology, which does not show that the pathway is active here.
Class: Genetic Information Processing > Translation

Reactions
* L-Tyrosine => L-Tyrosyl-tRNA(Tyr). ATP + L-Tyrosine + tRNA(Tyr) <=> AMP + Diphosphate + L-Tyrosyl-tRNA(Tyr) (R02918, EC 6.1.1.1). Catalysed by tyrosyl-tRNA synthetase: B2K_27330.
* L-Alanine => L-Alanyl-tRNA. ATP + L-Alanine + tRNA(Ala) <=> AMP + Diphosphate + L-Alanyl-tRNA (R03038, EC 6.1.1.7). Catalysed by alanyl-tRNA synthetase: alaS (B2K_30420).
* L-Arginine => L-Arginyl-tRNA(Arg). ATP + L-Arginine + tRNA(Arg) <=> AMP + Diphosphate + L-Arginyl-tRNA(Arg) (R03646, EC 6.1.1.19). Catalysed by arginyl-tRNA synthetase: B2K_10045, B2K_27265.
* L-Asparagine => L-Asparaginyl-tRNA(Asn). ATP + L-Asparagine + tRNA(Asn) <=> AMP + Diphosphate + L-Asparaginyl-tRNA(Asn) (R03648, EC 6.1.1.22). Catalysed by asparaginyl-tRNA synthetase: asnC (B2K_27810).
* L-Asparaginyl-tRNA(Asn) => L-Aspartyl-tRNA(Asn). L-Asparaginyl-tRNA(Asn) + L-Glutamate + Orthophosphate + ADP <=> L-Aspartyl-tRNA(Asn) + L-Glutamine + ATP + H2O (R04212, EC 6.3.5.6). Catalysed by aspartyl-tRNA(Asn)/glutamyl-tRNA(Gln) amidotransferase subunit A: gatA (B2K_04625); aspartyl-tRNA(Asn)/glutamyl-tRNA(Gln) amidotransferase subunit B: B2K_04630; aspartyl-tRNA(Asn)/glutamyl-tRNA(Gln) amidotransferase subunit C: B2K_04620.
* L-Cysteine => L-Cysteinyl-tRNA(Cys). ATP + L-Cysteine + tRNA(Cys) <=> AMP + Diphosphate + L-Cysteinyl-tRNA(Cys) (R03650, EC 6.1.1.16). Catalysed by cysteinyl-tRNA synthetase: B2K_35770.
* L-Glutamate => L-Glutamyl-tRNA(Gln). ATP + L-Glutamate + tRNA(Gln) <=> AMP + Diphosphate + L-Glutamyl-tRNA(Gln) (R03651, EC 6.1.1.24). Catalysed by nondiscriminating glutamyl-tRNA synthetase: B2K_35780.
* L-Glutamine => Glutaminyl-tRNA. ATP + L-Glutamine + tRNA(Gln) <=> AMP + Diphosphate + Glutaminyl-tRNA (R03652, EC 6.1.1.18). Catalysed by glutaminyl-tRNA synthetase: B2K_36765.
* Glutaminyl-tRNA => L-Glutamyl-tRNA(Gln). Glutaminyl-tRNA + L-Glutamate + Orthophosphate + ADP <=> L-Glutamyl-tRNA(Gln) + L-Glutamine + ATP + H2O (R03905, EC 6.3.5.7). Catalysed by aspartyl-tRNA(Asn)/glutamyl-tRNA(Gln) amidotransferase subunit A: gatA; aspartyl-tRNA(Asn)/glutamyl-tRNA(Gln) amidotransferase subunit B: B2K_04630; aspartyl-tRNA(Asn)/glutamyl-tRNA(Gln) amidotransferase subunit C: B2K_04620.
* Glycine => Glycyl-tRNA(Gly). ATP + Glycine + tRNA(Gly) <=> AMP + Diphosphate + Glycyl-tRNA(Gly) (R03654, EC 6.1.1.14). Catalysed by glycyl-tRNA synthetase: B2K_27355.
* L-Histidine => L-Histidyl-tRNA(His). ATP + L-Histidine + tRNA(His) <=> AMP + Diphosphate + L-Histidyl-tRNA(His) (R03655, EC 6.1.1.21). Catalysed by histidyl-tRNA synthetase: B2K_30515.
* L-Isoleucine => L-Isoleucyl-tRNA(Ile). ATP + L-Isoleucine + tRNA(Ile) <=> AMP + Diphosphate + L-Isoleucyl-tRNA(Ile) (R03656, EC 6.1.1.5). Catalysed by isoleucyl-tRNA synthetase: B2K_31515, ileS (B2K_27975).
* L-Leucine => L-Leucyl-tRNA. ATP + L-Leucine + tRNA(Leu) <=> AMP + Diphosphate + L-Leucyl-tRNA (R03657, EC 6.1.1.4). Catalysed by leucyl-tRNA synthetase: B2K_28610.
* L-Lysine => L-Lysyl-tRNA. ATP + L-Lysine + tRNA(Lys) <=> AMP + Diphosphate + L-Lysyl-tRNA (R03658, EC 6.1.1.6). Catalysed by lysyl-tRNA synthetase, class II: lysS (B2K_35835).
* L-Methionine => L-Methionyl-tRNA. ATP + L-Methionine + tRNA(Met) <=> AMP + Diphosphate + L-Methionyl-tRNA (R03659, EC 6.1.1.10). Catalysed by methionyl-tRNA synthetase: B2K_14610.
* L-Methionyl-tRNA + 10-Formyltetrahydrofolate <=> Tetrahydrofolate + N-Formylmethionyl-tRNA (R03940, EC 2.1.2.9). Catalysed by methionyl-tRNA formyltransferase: B2K_27130.
* L-Phenylalanine => L-Phenylalanyl-tRNA(Phe). ATP + L-Phenylalanine + tRNA(Phe) <=> AMP + Diphosphate + L-Phenylalanyl-tRNA(Phe) (R03660, EC 6.1.1.20). Catalysed by phenylalanyl-tRNA synthetase alpha chain: pheS (B2K_32530); phenylalanyl-tRNA synthetase beta chain: B2K_40245.
* L-Proline => L-Prolyl-tRNA(Pro). ATP + L-Proline + tRNA(Pro) <=> AMP + Diphosphate + L-Prolyl-tRNA(Pro) (R03661, EC 6.1.1.15). Catalysed by prolyl-tRNA synthetase: B2K_26500, B2K_36730.
* L-Serine => L-Seryl-tRNA(Ser). ATP + L-Serine + tRNA(Ser) <=> AMP + Diphosphate + L-Seryl-tRNA(Ser) (R03662, EC 6.1.1.11). Catalysed by seryl-tRNA synthetase: B2K_00070, B2K_02160.
* L-Threonine => L-Threonyl-tRNA(Thr). ATP + L-Threonine + tRNA(Thr) <=> AMP + Diphosphate + L-Threonyl-tRNA(Thr) (R03663, EC 6.1.1.3). Catalysed by threonyl-tRNA synthetase: B2K_32260, B2K_34000.
* L-Tryptophan => L-Tryptophanyl-tRNA(Trp). ATP + L-Tryptophan + tRNA(Trp) <=> AMP + Diphosphate + L-Tryptophanyl-tRNA(Trp) (R03664, EC 6.1.1.2). Catalysed by tryptophanyl-tRNA synthetase: B2K_05300.
* L-Valine => L-Valyl-tRNA(Val). ATP + L-Valine + tRNA(Val) <=> AMP + Diphosphate + L-Valyl-tRNA(Val) (R03665, EC 6.1.1.9). Catalysed by valyl-tRNA synthetase: valS (B2K_30825).
* L-Aspartate => L-Aspartyl-tRNA(Asp). tRNA(Asp) + L-Aspartate + ATP <=> L-Aspartyl-tRNA(Asp) + Diphosphate + AMP (R05577, EC 6.1.1.12). Catalysed by aspartyl-tRNA synthetase: aspS (B2K_30510).
* L-Glutamate => L-Glutamyl-tRNA(Glu). tRNA(Glu) + L-Glutamate + ATP <=> L-Glutamyl-tRNA(Glu) + Diphosphate + AMP (R05578, EC 6.1.1.17, 6.1.1.24). Catalysed by glutamyl-tRNA synthetase: B2K_35350, B2K_37175; nondiscriminating glutamyl-tRNA synthetase: B2K_35780.
* L-Serine => L-Seryl-tRNA(Sec). ATP + L-Serine + tRNA(Sec) <=> AMP + Diphosphate + L-Seryl-tRNA(Sec) (R08218, EC 6.1.1.11). Catalysed by seryl-tRNA synthetase: B2K_00070, B2K_02160.

Other genes on the map
* B2K_t37764: tRNA-Ala [K14218]
* B2K_t37960: tRNA-Ala [K14218]
* B2K_t37818: tRNA-Ala [K14218]
* B2K_t37940: tRNA-Ala [K14218]
* B2K_t37792: tRNA-Ala [K14218]
* B2K_t37992: tRNA-Ala [K14218]
* B2K_38260: tRNA-Ala [K14218]
* B2K_38535: tRNA-Ala [K14218]
* B2K_t37768: tRNA-Arg [K14219]
* B2K_t37788: tRNA-Arg [K14219]
* B2K_t37814: tRNA-Arg [K14219]
* B2K_t38094: tRNA-Arg [K14219]
* B2K_t37988: tRNA-Arg [K14219]
* B2K_t38116: tRNA-Arg [K14219]
* B2K_t37902: tRNA-Arg [K14219]
* B2K_t37936: tRNA-Arg [K14219]
* B2K_t37798: tRNA-Asn [K14220]
* B2K_t37906: tRNA-Asn [K14220]
* B2K_t38132: tRNA-Asn [K14220]
* B2K_t37836: tRNA-Asn [K14220]
* B2K_t37966: tRNA-Asn [K14220]
* B2K_t37874: tRNA-Asn [K14220]
* B2K_t37778: tRNA-Asp [K14221]
* B2K_t37846: tRNA-Asp [K14221]
* B2K_t38136: tRNA-Asp [K14221]
* B2K_t37972: tRNA-Asp [K14221]
* B2K_t37946: tRNA-Asp [K14221]
* B2K_t37916: tRNA-Asp [K14221]
* B2K_t37802: tRNA-Asp [K14221]
* B2K_t37812: tRNA-Cys [K14222]
* B2K_t37932: tRNA-Cys [K14222]
* B2K_t37986: tRNA-Cys [K14222]
* B2K_t38124: tRNA-Gln [K14223]
* B2K_t37894: tRNA-Gln [K14223]
* B2K_t37976: tRNA-Gln [K14223]
* B2K_t37928: tRNA-Gln [K14223]
* B2K_38375: tRNA-Gln [K14223]
* B2K_t37794: tRNA-Glu [K14224]
* B2K_t37942: tRNA-Glu [K14224]
* B2K_t37886: tRNA-Glu [K14224]
* B2K_t37910: tRNA-Glu [K14224]
* B2K_t38128: tRNA-Glu [K14224]
* B2K_t37840: tRNA-Glu [K14224]
* B2K_t37878: tRNA-Glu [K14224]
* B2K_38710: tRNA-Glu [K14224]
* B2K_t37810: tRNA-Gly [K14225]
* B2K_t37858: tRNA-Gly [K14225]
* B2K_t37862: tRNA-Gly [K14225]
* B2K_t37860: tRNA-Gly [K14225]
* B2K_t38096: tRNA-Gly [K14225]
* B2K_t37930: tRNA-Gly [K14225]
* B2K_t37856: tRNA-Gly [K14225]
* B2K_t37984: tRNA-Gly [K14225]
* B2K_t38118: tRNA-Gly [K14225]
* B2K_t37900: tRNA-Gly [K14225]
* B2K_t37864: tRNA-Gly [K14225]
* B2K_t37952: tRNA-Gly [K14225]
* B2K_t38112: tRNA-Gly [K14225]
* B2K_t38088: tRNA-Gly [K14225]
* B2K_t38090: tRNA-Gly [K14225]
* B2K_t37926: tRNA-His [K14226]
* B2K_t37974: tRNA-His [K14226]
* B2K_t38108: tRNA-His [K14226]
* B2K_t38110: tRNA-His [K14226]
* B2K_38365: tRNA-His [K14226]
* B2K_38370: tRNA-His [K14226]
* B2K_t37762: tRNA-Ile [K14227]
* B2K_t37958: tRNA-Ile [K14227]
* B2K_t37790: tRNA-Ile [K14227]
* B2K_t37884: tRNA-Ile [K14227]
* B2K_38530: tRNA-Ile [K14227]
* B2K_t37808: tRNA-Leu [K14228]
* B2K_t37832: tRNA-Leu [K14228]
* B2K_t37882: tRNA-Leu [K14228]
* B2K_t38000: tRNA-Leu [K14228]
* B2K_t37880: tRNA-Leu [K14228]
* B2K_t37938: tRNA-Leu [K14228]
* B2K_t37898: tRNA-Leu [K14228]
* B2K_t38098: tRNA-Leu [K14228]
* B2K_t37950: tRNA-Leu [K14228]
* B2K_t37996: tRNA-Leu [K14228]
* B2K_t37934: tRNA-Leu [K14228]
* B2K_t38082: tRNA-Leu [K14228]
* B2K_t37994: tRNA-Leu [K14228]
* B2K_t38120: tRNA-Leu [K14228]
* B2K_40280: tRNA-Leu [K14228]
* B2K_t37786: tRNA-Lys [K14229]
* B2K_t38122: tRNA-Lys [K14229]
* B2K_t37896: tRNA-Lys [K14229]
* B2K_t37948: tRNA-Lys [K14229]
* B2K_t38100: tRNA-Lys [K14229]
* B2K_t37806: tRNA-Lys [K14229]
* B2K_38730: tRNA-Lys [K14229]
* B2K_t38084: tRNA-Met [K14230]
* B2K_t37772: tRNA-Met [K14230]
* B2K_t38134: tRNA-Met [K14230]
* B2K_t38004: tRNA-Met [K14230]
* B2K_t37776: tRNA-Met [K14230]
* B2K_t38086: tRNA-Met [K14230]
* B2K_t37844: tRNA-Met [K14230]
* B2K_t37890: tRNA-Met [K14230]
* B2K_t37914: tRNA-Met [K14230]
* B2K_t37970: tRNA-Met [K14230]
* B2K_t38104: tRNA-Phe [K14231]
* B2K_t37780: tRNA-Phe [K14231]
* B2K_t37918: tRNA-Phe [K14231]
* B2K_t37804: tRNA-Phe [K14231]
* B2K_t37816: tRNA-Pro [K14232]
* B2K_t37904: tRNA-Pro [K14232]
* B2K_t37990: tRNA-Pro [K14232]
* B2K_t38092: tRNA-Pro [K14232]
* B2K_t38114: tRNA-Pro [K14232]
* B2K_t37998: tRNA-Pro [K14232]
* B2K_t37766: tRNA-Ser [K14233]
* B2K_t37770: tRNA-Ser [K14233]
* B2K_t37824: tRNA-Ser [K14233]
* B2K_t37876: tRNA-Ser [K14233]
* B2K_t37822: tRNA-Ser [K14233]
* B2K_t37830: tRNA-Ser [K14233]
* B2K_t38002: tRNA-Ser [K14233]
* B2K_t37838: tRNA-Ser [K14233]
* B2K_t37908: tRNA-Ser [K14233]
* B2K_t38006: tRNA-Ser [K14233]
* B2K_t38138: tRNA-Ser [K14233]
* B2K_t37782: tRNA-Thr [K14234]
* B2K_t37920: tRNA-Thr [K14234]
* B2K_t37828: tRNA-Thr [K14234]
* B2K_t37848: tRNA-Thr [K14234]
* B2K_t38126: tRNA-Thr [K14234]
* B2K_t37820: tRNA-Thr [K14234]
* B2K_t38130: tRNA-Thr [K14234]
* B2K_38720: tRNA-Thr [K14234]
* B2K_t37892: tRNA-Trp [K14235]
* B2K_t37924: tRNA-Trp [K14235]
* B2K_t37784: tRNA-Tyr [K14236]
* B2K_t37796: tRNA-Tyr [K14236]
* B2K_t38102: tRNA-Tyr [K14236]
* B2K_t37964: tRNA-Tyr [K14236]
* B2K_t37922: tRNA-Tyr [K14236]
* B2K_t37826: tRNA-Val [K14237]
* B2K_t37888: tRNA-Val [K14237]
* B2K_t38080: tRNA-Val [K14237]
* B2K_t37774: tRNA-Val [K14237]
* B2K_t37800: tRNA-Val [K14237]
* B2K_t37842: tRNA-Val [K14237]
* B2K_t37944: tRNA-Val [K14237]
* B2K_t37912: tRNA-Val [K14237]
* B2K_38715: tRNA-Val [K14237]
* B2K_38725: tRNA-Val [K14237]
* B2K_40460: tRNA-Val [K14237]
